Lysine degradation in an organism or community that the file does not name
Subsystem of SRR9274844.asm1 (Gibbons-Lab/2021_microbiome_course_data), a genome-scale metabolic model of an organism or community that the file does not name. It holds 3 reactions and 4 genes.
The model file names no subsystems; reactions are grouped by the subsystem or pathway that their identifiers have in BiGG, VMH, KEGG or MetaCyc, so a group may be only a fragment of its pathway.

- Acetoacetate + Butanoyl-CoA -> Acetoacetyl-CoA + Butyrate (n-C4:0) in the cytosol. BUTCT2, encoded by k141_248_31 and k141_248_32.
- Glutaryl-CoA mitochondria <-> Crotonoyl-CoA + CO2 + H+ in the cytosol. GCDH, encoded by k141_173_20.
- 2 Oxoadipate + Lipoamide + H+ -> S-Glutaryldihydrolipoamide + CO2 in the cytosol. OGDE1, encoded by k141_1644_3.

Genes: k141_248_31, k141_248_32, k141_173_20, k141_1644_3